One subsystem of BR_RA_Cellulose (itsamit/BovineGut), a genome-scale metabolic model of an organism or community that the file does not name: 5 reactions and 7 genes.
The model file names no subsystems; reactions are grouped by the subsystem or pathway that their identifiers have in BiGG, VMH, KEGG or MetaCyc, so a group may be only a fragment of its pathway.

1. trans-3-Chloro-2-propene-1-ol:NAD+ oxidoreductase, EC 1.1.1.1
   trans-3-Chloro-2-propene-1-ol + NAD ⇌ 3-Chloroallyl aldehyde + NADH + H+  (c0br)
   Genes: fig|6666666.1104739.peg.953

2. cis-3-Chloro-2-propene-1-ol:NAD+ oxidoreductase, EC 1.1.1.1
   cis-3-Chloro-2-propene-1-ol + NAD ⇌ cis-3-Chloroallyl aldehyde + NADH + H+  (c0br)
   Genes: fig|6666666.1104739.peg.953

3. dichloromethane chloride lyase adding H2O chloride hydrolysing formaldehyde forming, EC 4.5.1.3
   Dichloromethane + H2O ⇌ 2 Cl- + Formaldehyde + 2 H+  (c0br)
   Genes: fig|6666666.1104739.peg.1007 or fig|6666666.1104739.peg.1005 or fig|6666666.1104739.peg.1006

4. trans-3-Chloro-2-propene-1-ol:NAD+ oxidoreductase, EC 1.1.1.1
   trans-3-Chloro-2-propene-1-ol + NAD ⇌ 3-Chloroallyl aldehyde + NADH + H+  (c0ra)
   Genes: fig|6666666.1104744.peg.3437 or fig|6666666.1104744.peg.3371 or fig|6666666.1104744.peg.3680

5. cis-3-Chloro-2-propene-1-ol:NAD+ oxidoreductase, EC 1.1.1.1
   cis-3-Chloro-2-propene-1-ol + NAD ⇌ cis-3-Chloroallyl aldehyde + NADH + H+  (c0ra)
   Genes: fig|6666666.1104744.peg.3680 or fig|6666666.1104744.peg.3437 or fig|6666666.1104744.peg.3371

Genes: fig|6666666.1104739.peg.953, fig|6666666.1104739.peg.1007, fig|6666666.1104739.peg.1005, fig|6666666.1104739.peg.1006, fig|6666666.1104744.peg.3437, fig|6666666.1104744.peg.3371, fig|6666666.1104744.peg.3680

Subsystem: Chloroalkane and chloroalkene degradation